One subsystem of m9-EX_cit_e:7.44Context_Model (extrevaro/e-merlin), a genome-scale metabolic model of Pseudomonas putida KT2440: 1 reaction.
The model file names no subsystems; reactions are grouped by the subsystem or pathway that their identifiers have in BiGG, VMH, KEGG or MetaCyc, so a group may be only a fragment of its pathway.

Boundary reactions, cytosol, enters the system: Peptide pqqA from Pseudomonas putida MWTKPAYTDLRIGFEVTMYFANR.

Subsystem: Intracellular source/sink